formaldehyde assimilation III (dihydroxyacetone cycle) in an organism or community that the file does not name
Subsystem of Oxford Tomato Core Model (rtsantos3/RiceMM), a genome-scale metabolic model of an organism or community that the file does not name. It holds 16 reactions.

1. F16ALDOLASE-RXN:Fructose-bisphosphate aldolase (F16ALDOLASE_RXN_p), EC 4.1.2.13
   FRUCTOSE-16-DIPHOSPHATE ⇌ Glyceraldehyde3-phosphate + DIHYDROXY-ACETONE-PHOSPHATE  (plastid)

2. TRIOSEPISOMERIZATION-RXN:Triosephosphate isomerase (TRIOSEPISOMERIZATION_RXN_p), EC 5.3.1.1
   Glyceraldehyde3-phosphate ⇌ DIHYDROXY-ACETONE-PHOSPHATE  (plastid)

3. GAPOXNPHOSPHN-RXN:Glyceraldehyde 3-phosphate dehydrogenase (phosphorylating) (GAPOXNPHOSPHN_RXN_p), EC 1.2.1.12
   NAD + Pi + Glyceraldehyde3-phosphate ⇌ 1,3-Bisphospho-D-glycerate + H+ + NADH  (plastid)

4. PHOSGLYPHOS-RXN:Phosphoglycerate kinase (PHOSGLYPHOS_RXN_p), EC 2.7.2.3
   0.9 ATP + 0.1 aATP + 3-Phosphoglycerate + 0.1 H+ ⇌ 0.8 ADP + 0.2 aADP + 1,3-Bisphospho-D-glycerate  (plastid)

5. TRANSALDOL-RXN:Transaldolase (TRANSALDOL_RXN_p), EC 2.2.1.2
   Glyceraldehyde3-phosphate + D-SEDOHEPTULOSE-7-P ⇌ ERYTHROSE-4P + FRUCTOSE-6P  (plastid)

6. 2TRANSKETO-RXN:Transketolase (2TRANSKETO_RXN_p), EC 2.2.1.1
   XYLULOSE-5-PHOSPHATE + ERYTHROSE-4P ⇌ Glyceraldehyde3-phosphate + FRUCTOSE-6P  (plastid)

7. 1TRANSKETO-RXN:Transketolase (1TRANSKETO_RXN_p), EC 2.2.1.1
   Glyceraldehyde3-phosphate + D-SEDOHEPTULOSE-7-P ⇌ XYLULOSE-5-PHOSPHATE + RIBOSE_5P  (plastid)

8. RIB5PISOM-RXN:Ribose 5-phosphate epimerase (RIB5PISOM_RXN_p), EC 5.3.1.6
   RIBOSE_5P ⇌ RIBULOSE-5P  (plastid)

9. RIBULP3EPIM-RXN:ribulose phosphate 3-epimerase (RIBULP3EPIM_RXN_p), EC 5.1.3.1
   RIBULOSE-5P ⇌ XYLULOSE-5-PHOSPHATE  (plastid)

10. F16ALDOLASE-RXN:Fructose-bisphosphate aldolase (F16ALDOLASE_RXN_c), EC 4.1.2.13
   FRUCTOSE-16-DIPHOSPHATE ⇌ Glyceraldehyde3-phosphate + DIHYDROXY-ACETONE-PHOSPHATE  (cytoplasm)

11. TRIOSEPISOMERIZATION-RXN:Triosephosphate isomerase (TRIOSEPISOMERIZATION_RXN_c), EC 5.3.1.1
   Glyceraldehyde3-phosphate ⇌ DIHYDROXY-ACETONE-PHOSPHATE  (cytoplasm)

12. GAPOXNPHOSPHN-RXN:Glyceraldehyde 3-phosphate dehydrogenase (phosphorylating) (GAPOXNPHOSPHN_RXN_c), EC 1.2.1.12
   Glyceraldehyde3-phosphate + 0.3 aPi + 0.7 Pi + NAD ⇌ 1.3 H+ + NADH + 1,3-Bisphospho-D-glycerate  (cytoplasm)

13. PHOSGLYPHOS-RXN:Phosphoglycerate kinase (PHOSGLYPHOS_RXN_c), EC 2.7.2.3
   0.35 aATP + 0.15 H+ + 3-Phosphoglycerate + 0.65 ATP ⇌ 0.5 ADP + 0.5 aADP + 1,3-Bisphospho-D-glycerate  (cytoplasm)

14. RIBULP3EPIM-RXN:ribulose phosphate 3-epimerase (RIBULP3EPIM_RXN_c), EC 5.1.3.1
   RIBULOSE-5P ⇌ XYLULOSE-5-PHOSPHATE  (cytoplasm)

15. F16BDEPHOS-RXN:Fructose-bisphosphatase (F16BDEPHOS_RXN_c), EC 3.1.3.11
   0.3 H+ + H2O + FRUCTOSE-16-DIPHOSPHATE → FRUCTOSE-6P + 0.7 Pi + 0.3 aPi  (cytoplasm)

16. F16BDEPHOS-RXN:Fructose-bisphosphatase (F16BDEPHOS_RXN_p), EC 3.1.3.11
   H2O + FRUCTOSE-16-DIPHOSPHATE → Pi + FRUCTOSE-6P  (plastid)